Valine, leucine and isoleucine biosynthesis in Zhongshania aliphaticivorans
Subsystem of KBase model GCF_001586255.1, a genome-scale metabolic model of Zhongshania aliphaticivorans. It holds 10 reactions and 9 genes.
The model file names no subsystems; reactions are grouped by the subsystem or pathway that their identifiers have in BiGG, VMH, KEGG or MetaCyc, so a group may be only a fragment of its pathway.

reaction | equation | compartment | EC | gene rule | PMID
(S)-2-Aceto-2-hydroxybutanoate:NADP+ oxidoreductase (isomerizing) | 2-Aceto-2-hydroxybutanoate <-> (R)-3-Hydroxy-3-methyl-2-oxopentanoate | cytosol | 1.1.1.86, 5.4.99.3 | ilvC [AZF00_RS13895] | -
(R)-2,3-Dihydroxy-3-methylpentanoate:NADP+ oxidoreductase (isomerizing) | NADP + 2,3-Dihydroxy-3-methylvalerate <-> NADPH + H+ + (R)-3-Hydroxy-3-methyl-2-oxopentanoate | cytosol | 1.1.1.86 | ilvC [AZF00_RS13895] | -
L-Valine:pyruvate aminotransferase | Pyruvate + L-Valine <-> L-Alanine + 3-Methyl-2-oxobutanoate | cytosol | 2.6.1.66 | AZF00_RS01940 | -
acetyl-CoA:3-methyl-2-oxobutanoate C-acetyltransferase (thioester-hydrolysing, carboxymethyl-forming) | H2O + Acetyl-CoA + 3-Methyl-2-oxobutanoate -> CoA + H+ + 2-Isopropylmalate | cytosol | 2.3.3.13, 4.1.3.12 | AZF00_RS04720 and leuA [AZF00_RS05960] | -
2-Isopropylmalate hydro-lyase | 2-Isopropylmalate <-> H2O + 2-Isopropylmaleate | cytosol | 4.2.1.33 | leuD [AZF00_RS10560] or leuC [AZF00_RS10565] or (leuD [AZF00_RS10560] and leuC [AZF00_RS10565]) | -
3-Isopropylmalate hydro-lyase | 3-Isopropylmalate <-> H2O + 2-Isopropylmaleate | cytosol | 4.2.1.33 | leuD [AZF00_RS10560] or leuC [AZF00_RS10565] or (leuD [AZF00_RS10560] and leuC [AZF00_RS10565]) | -
3-Isopropylmalate:NAD+ oxidoreductase | NAD + 3-Isopropylmalate <-> NADH + H+ + 2-isopropyl-3-oxosuccinate | cytosol | 1.1.1.85 | leuB [AZF00_RS10555] | -
L-Isoleucine:NAD+ oxidoreductase(deaminating) | H2O + NAD + L-Isoleucine <-> NADH + NH3 + H+ + 3MOP | cytosol | 1.4.1.9 | AZF00_RS05810 | -
(R)-2,3-Dihydroxy-3-methylpentanoate hydro-lyase | 2,3-Dihydroxy-3-methylvalerate -> H2O + 3MOP | cytosol | 4.2.1.9 | ilvD [AZF00_RS00625] | -
(R)-2,3-Dihydroxy-3-methylbutanoate:NADP+ oxidoreductase (isomerizing) | NADP + 2,3-Dihydroxy-isovalerate <-> NADPH + H+ + 2-Oxo-3-hydroxyisovalerate | cytosol | 1.1.1.86 | ilvC [AZF00_RS13895] | -